Inositol phosphate metabolism in an organism or community that the file does not name
Subsystem of AAA278O22 (celawson87/reverseEcology), a genome-scale metabolic model of an organism or community that the file does not name. It holds 3 reactions and 4 genes.
The model file names no subsystems; reactions are grouped by the subsystem or pathway that their identifiers have in BiGG, VMH, KEGG or MetaCyc, so a group may be only a fragment of its pathway.

reaction | equation | compartment | EC | gene rule | PMID
rxn02007_c: 2,4,6/3,5-Pentahydroxycyclohexanone hydro-lyase | 2-Inosose -> H2O + DKDI | cytosol | 4.2.1.44 | AAA278O22_CDS_58 or AAA278O22_CDS_45 | -
rxn12147_c: rxn12147 | H2O + DKDI -> H+ + 5-Deoxy glucuronic acid | cytosol | 3.7.1.-, 3.7.1.22 | AAA278O22_CDS_64 | -
rxn12146_c: rxn12146 | 5-Deoxy glucuronic acid <-> DKH | cytosol | 5.3.1.- | AAA278O22_CDS_44 | -

Genes: AAA278O22_CDS_64, AAA278O22_CDS_58, AAA278O22_CDS_45, AAA278O22_CDS_44